One subsystem of Lactobacillus parabuchneri strain FAM23163 (Tjmoutinho/Lactobacillus), a genome-scale metabolic model of Lentilactobacillus parabuchneri: 9 reactions and 9 genes.
The model file names no subsystems; reactions are grouped by the subsystem or pathway that their identifiers have in BiGG, VMH, KEGG or MetaCyc, so a group may be only a fragment of its pathway.

1. alpha,alpha-Trehalose:orthophosphate beta-D-glucosyltransferase, EC 2.4.1.64
   Phosphate + TRHL <-> D-Glucose + beta-D-Glucose 1-phosphate  (cytosol)
   Genes: 152331_._29_._peg_._995

2. Maltose:phosphate 1-beta-D-glucosyltransferase, EC 2.4.1.8
   Phosphate + Maltose <-> D-Glucose + beta-D-Glucose 1-phosphate  (cytosol)
   Genes: 152331_._29_._peg_._995

3. Maltodextrin glucosidase (maltotriose), EC 2.4.1.8, 3.2.1.20
   H2O + Amylotriose <-> D-Glucose + Maltose  (cytosol)
   Genes: 152331_._29_._peg_._1415

4. alpha,alpha-Trehalose glucohydrolase, EC 3.2.1.28
   H2O + TRHL <-> 2 D-Glucose  (cytosol)
   Genes: 152331_._29_._peg_._1396 or 152331_._29_._peg_._617

5. maltose glucohydrolase, EC 3.2.1.20
   H2O + Maltose -> 2 D-Glucose  (cytosol)
   Genes: 152331_._29_._peg_._1415 or (152331_._29_._peg_._1390 or 152331_._29_._peg_._832)

6. beta-D-Glucose 1-phosphate 1,6-phosphomutase, EC 5.4.2.6
   beta-D-Glucose 1-phosphate <-> beta-D-Glucose 6-phosphate  (cytosol)
   Genes: 152331_._29_._peg_._1912 or 152331_._29_._peg_._1912

7. cellobiose glucohydrolase, EC 3.2.1.21
   H2O + CELB -> 2 beta-D-Glucose  (cytosol)
   Genes: 152331_._29_._peg_._898

8. cellobiose glucohydrolase, EC 3.2.1.21, 3.2.1.74
   H2O + CELB -> 2 D-Glucose  (cytosol)
   Genes: 152331_._29_._peg_._898

9. sucrose:phosphate alpha-D-glucosyltransferase, EC 2.4.1.7
   Phosphate + Sucrose <-> D-Fructose + Glucose-1-phosphate  (cytosol)
   Genes: 152331_._29_._peg_._1389

Subsystem: Starch and sucrose metabolism